B theta (franciscozorrilla/Chalmers-iGEM2018): Transport, Inner Membrane
Organism: an organism or community that the file does not name
89 reactions.

- N-Acetyl-D-glucosamine [p] + Phosphoenolpyruvate [c_bth] → N-Acetyl-D-glucosamine 6-phosphate [c_bth] + Pyruvate [c_bth]. N-Acetyl-D-glucosamine transport via PEP:Pyr PTS  (periplasm), no gene assigned.
- N-Acetyl-D-mannosamine [p] + Phosphoenolpyruvate [c_bth] → N-Acetyl-D-mannosamine 6-phosphate [c_bth] + Pyruvate [c_bth]. N-acetyl-D-mannosamine transport via PTS  (periplasm), no gene assigned.
- Phosphoenolpyruvate [c_bth] + N-Acetylmuramate [e] → N-acetylmuramate 6-phosphate [c_bth] + Pyruvate [c_bth]. N-acetylmuramate transport via PEP:Pyr PTS (periplasm), no gene assigned.
- Adenine [c_bth] + H+ [c_bth] ⇌ Adenine [p] + H+ [p]. adenine transport via proton symport (reversible) (periplasm), no gene assigned.
- Adenosine [c_bth] + H+ [c_bth] ⇌ Adenosine [p] + H+ [p]. adenosine transport in via proton symport, reversible (periplasm), no gene assigned.
- Adenosylcobalamin [p] + ATP [c_bth] + H2O [c_bth] → Adenosylcobalamin [c_bth] + ADP [c_bth] + H+ [c_bth] + Phosphate [c_bth]. Adenosylcobalamin transport via ABC system (periplasm), no gene assigned.
- L-Alanine [p] + Sodium [p] → L-Alanine [c_bth] + Sodium [c_bth]. L-alanine transport in via sodium symport (periplasm), no gene assigned.
- Aerobactin [p] + ATP [c_bth] + H2O [c_bth] → ADP [c_bth] + Aerobactin [c_bth] + H+ [c_bth] + Phosphate [c_bth]. aerobactin transport via ABC system (periplasm), no gene assigned.
- L-Ascorbate [p] + Phosphoenolpyruvate [c_bth] → L-ascorbate-6-phosphate [c_bth] + Pyruvate [c_bth]. L-ascorbate transport via PEP:Pyr PTS (periplasm), no gene assigned.
- L-Aspartate [p] + 3 H+ [p] → L-Aspartate [c_bth] + 3 H+ [c_bth]. L-asparate transport via proton symport (3 H) (periplasm), no gene assigned.
- ATP [c_bth] + Cobinamide [p] + H2O [c_bth] → ADP [c_bth] + Cobinamide [c_bth] + H+ [c_bth] + Phosphate [c_bth]. Cobinamide transport via ABC system (uptake, periplasm) (EC 3.6.3.33), no gene assigned.
- ATP [c_bth] + Cob(I)alamin [p] + H2O [c_bth] → ADP [c_bth] + Cob(I)alamin [c_bth] + H+ [c_bth] + Phosphate [c_bth]. Cob(1)alamin transport via ABC system (periplasm) (EC 3.6.3.33), no gene assigned.
- ATP [c_bth] + coprogen [p] + H2O [c_bth] → ADP [c_bth] + coprogen [c_bth] + H+ [c_bth] + Phosphate [c_bth]. coprogen transport via ABC system (periplasm), no gene assigned.
- ATP [c_bth] + D-Carnitine [p] + H2O [c_bth] → ADP [c_bth] + D-Carnitine [c_bth] + H+ [c_bth] + Phosphate [c_bth]. D-carnitine transport via ABC system (periplasm), no gene assigned.
- ATP [c_bth] + L-Carnitine [p] + H2O [c_bth] → ADP [c_bth] + L-Carnitine [c_bth] + H+ [c_bth] + Phosphate [c_bth]. L-carnitine transport via ABC system (periplasm), no gene assigned.
- ATP [c_bth] + crotonobetaine [p] + H2O [c_bth] → ADP [c_bth] + crotonobetaine [c_bth] + H+ [c_bth] + Phosphate [c_bth]. crotonobetaine transport via ABC system (periplasm), no gene assigned.
- Cytidine [c_bth] + H+ [c_bth] ⇌ Cytidine [p] + H+ [p]. cytidine transport in via proton symport, reversible (periplasm), no gene assigned.
- H+ [c_bth] + D-Lactate [c_bth] ⇌ H+ [e] + D-Lactate [e]. D-lactate transport via proton symport (periplasm), no gene assigned.
- D-Fructose [p] + Phosphoenolpyruvate [c_bth] → D-Fructose 6-phosphate [c_bth] + Pyruvate [c_bth]. Fructose transport via PEP:Pyr PTS (f6p generating) (periplasm), no gene assigned.
- D-Fructose [p] + Phosphoenolpyruvate [c_bth] → D-Fructose 1-phosphate [c_bth] + Pyruvate [c_bth]. D-fructose transport via PEP:Pyr PTS (periplasm), no gene assigned.
- L-Fucose [c_bth] + H+ [c_bth] ⇌ L-Fucose [e] + H+ [e]. L-fucose transport via proton symport (periplasm), no gene assigned.
- D-Galacturonate [c_bth] + H+ [c_bth] ⇌ D-Galacturonate [e] + H+ [e]. D-galacturonate transport via proton symport, reversible, no gene assigned.
- D-Glucosamine [p] + Phosphoenolpyruvate [c_bth] → D-Glucosamine 6-phosphate [c_bth] + Pyruvate [c_bth]. D-glucosamine transport via PEP:Pyr PTS (periplasm), no gene assigned.
- D-Glucuronate [c_bth] + H+ [c_bth] ⇌ D-Glucuronate [e] + H+ [e]. D-glucuronate transport via proton symport, reversible (periplasm), no gene assigned.
- D-Glucose [p] + Phosphoenolpyruvate [c_bth] → D-Glucose 6-phosphate [c_bth] + Pyruvate [c_bth]. D-glucose transport via PEP:Pyr PTS (periplasm), no gene assigned.
- 4-Aminobutanoate [p] + L-Glutamate [c_bth] ⇌ 4-Aminobutanoate [c_bth] + L-Glutamate [p]. 4-aminobutyrate/glutamate antiport (periplasm), no gene assigned.
- Glycolate [c_bth] + H+ [c_bth] ⇌ Glycolate [p] + H+ [p]. glycolate transport via proton symport, reversible (periplasm), no gene assigned.
- Glycine [p] + Sodium [p] → Glycine [c_bth] + Sodium [c_bth]. glycine transport in via sodium symport (periplasm), no gene assigned.
- Guanine [p] + H+ [p] → Guanine [c_bth] + H+ [c_bth]. guanine transport in via proton symport (periplasm), no gene assigned.
- H2O [c_bth] ⇌ H2O [p]. H2O transport via diffusion (periplasm), no gene assigned.
- H+ [c_bth] + Indole [c_bth] → H+ [p] + Indole [p]. Indole transport via proton symport, irreversible (periplasm), no gene assigned.
- myo-Inositol [p] + Sodium [p] → myo-Inositol [c_bth] + Sodium [c_bth]. Na+/myo-inositol symporter (periplasm), no gene assigned.
- H+ [c_bth] + Inosine [c_bth] ⇌ H+ [p] + Inosine [p]. inosine transport in via proton symport, reversible (periplasm), no gene assigned.
- ATP [c_bth] + H2O [c_bth] + KDO(2)-lipid IV(A) [c_bth] → ADP [c_bth] + H+ [c_bth] + KDO(2)-lipid IV(A) [p] + Phosphate [c_bth]. KDO(2)-lipid IV A transport via ABC system (periplasm), no gene assigned.
- H+ [p] + L-Lyxose [p] → H+ [c_bth] + L-Lyxose [c_bth]. L-Lyxose transport via proton symport (periplasm), no gene assigned.
- 3 H+ [p] + L-Malate [p] → 3 H+ [c_bth] + L-Malate [c_bth]. Malate transport via proton symport (3 H) (periplasm), no gene assigned.
- D-Mannose [p] + Phosphoenolpyruvate [c_bth] → D-Mannose 6-phosphate [c_bth] + Pyruvate [c_bth]. D-mannose transport via PEP:Pyr PTS (periplasm), no gene assigned.
- H+ [p] + Mn2+ [p] → H+ [c_bth] + Mn2+ [c_bth]. manganese (Mn+2) transport in via proton symport (periplasm), no gene assigned.
- NMN [p] → NMN [c_bth]. NMN permease (periplasm), no gene assigned.
- ATP [c_bth] + H2O [c_bth] + 1,2-didodecanoyl-sn-glycerol 3-phosphate [c_bth] → ADP [c_bth] + H+ [c_bth] + 1,2-didodecanoyl-sn-glycerol 3-phosphate [p] + Phosphate [c_bth]. phosphatidate transport via ABC system (n-C12:0, periplasm), no gene assigned.
- ATP [c_bth] + H2O [c_bth] + 1,2-ditetradecanoyl-sn-glycerol 3-phosphate [c_bth] → ADP [c_bth] + H+ [c_bth] + 1,2-ditetradecanoyl-sn-glycerol 3-phosphate [p] + Phosphate [c_bth]. phosphatidate transport via ABC system (n-C14:0, periplasm), no gene assigned.
- ATP [c_bth] + H2O [c_bth] + 1,2-ditetradec-7-enoyl-sn-glycerol 3-phosphate [c_bth] → ADP [c_bth] + H+ [c_bth] + 1,2-ditetradec-7-enoyl-sn-glycerol 3-phosphate [p] + Phosphate [c_bth]. phosphatidate transport via ABC system (n-C14:1, periplasm), no gene assigned.
- ATP [c_bth] + H2O [c_bth] + 1,2-dihexadecanoyl-sn-glycerol 3-phosphate [c_bth] → ADP [c_bth] + H+ [c_bth] + 1,2-dihexadecanoyl-sn-glycerol 3-phosphate [p] + Phosphate [c_bth]. phosphatidate transport via ABC system (n-C16:0, periplasm), no gene assigned.
- ATP [c_bth] + H2O [c_bth] + 1,2-dihexadec-9-enoyl-sn-glycerol 3-phosphate [c_bth] → ADP [c_bth] + H+ [c_bth] + 1,2-dihexadec-9-enoyl-sn-glycerol 3-phosphate [p] + Phosphate [c_bth]. phosphatidate transport via ABC system (n-C16:1, periplasm), no gene assigned.
- ATP [c_bth] + H2O [c_bth] + 1,2-dioctadecanoyl-sn-glycerol 3-phosphate [c_bth] → ADP [c_bth] + H+ [c_bth] + 1,2-dioctadecanoyl-sn-glycerol 3-phosphate [p] + Phosphate [c_bth]. phosphatidate transport via ABC system (n-C18:0, periplasm), no gene assigned.
- ATP [c_bth] + H2O [c_bth] + 1,2-dioctadec-11-enoyl-sn-glycerol 3-phosphate [c_bth] → ADP [c_bth] + H+ [c_bth] + 1,2-dioctadec-11-enoyl-sn-glycerol 3-phosphate [p] + Phosphate [c_bth]. phosphatidate transport via ABC system (n-C18:1, periplasm), no gene assigned.
- ATP [c_bth] + H2O [c_bth] + phosphatidylethanolamine (didodecanoyl, n-C12:0) [c_bth] → ADP [c_bth] + H+ [c_bth] + phosphatidylethanolamine (didodecanoyl, n-C12:0) [p] + Phosphate [c_bth]. phosphatidylethanolamine transport via ABC system (n-C12:0, periplasm), no gene assigned.
- ATP [c_bth] + H2O [c_bth] + phosphatidylethanolamine (ditetradecanoyl, n-C14:0) [c_bth] → ADP [c_bth] + H+ [c_bth] + phosphatidylethanolamine (ditetradecanoyl, n-C14:0) [p] + Phosphate [c_bth]. phosphatidylethanolamine transport via ABC system (n-C14:0, periplasm), no gene assigned.
- ATP [c_bth] + H2O [c_bth] + phosphatidylethanolamine (ditetradec-7-enoyl, n-C14:1) [c_bth] → ADP [c_bth] + H+ [c_bth] + phosphatidylethanolamine (ditetradec-7-enoyl, n-C14:1) [p] + Phosphate [c_bth]. phosphatidylethanolamine transport via ABC system (n-C14:1, periplasm), no gene assigned.
- ATP [c_bth] + H2O [c_bth] + phosphatidylethanolamine (dihexadecanoyl, n-C16:0) [c_bth] → ADP [c_bth] + H+ [c_bth] + phosphatidylethanolamine (dihexadecanoyl, n-C16:0) [p] + Phosphate [c_bth]. phosphatidylethanolamine transport via ABC system (n-C16:0, periplasm), no gene assigned.
- ATP [c_bth] + H2O [c_bth] + phosphatidylethanolamine (dihexadec-9enoyl, n-C16:1) [c_bth] → ADP [c_bth] + H+ [c_bth] + phosphatidylethanolamine (dihexadec-9enoyl, n-C16:1) [p] + Phosphate [c_bth]. phosphatidylethanolamine transport via ABC system (n-C16:1, periplasm), no gene assigned.
- ATP [c_bth] + H2O [c_bth] + phosphatidylethanolamine (dioctadecanoyl, n-C18:0) [c_bth] → ADP [c_bth] + H+ [c_bth] + phosphatidylethanolamine (dioctadecanoyl, n-C18:0) [p] + Phosphate [c_bth]. phosphatidylethanolamine transport via ABC system (n-C18:0, periplasm), no gene assigned.
- ATP [c_bth] + H2O [c_bth] + phosphatidylethanolamine (dioctadec-11-enoyl, n-C18:1) [c_bth] → ADP [c_bth] + H+ [c_bth] + phosphatidylethanolamine (dioctadec-11-enoyl, n-C18:1) [p] + Phosphate [c_bth]. phosphatidylethanolamine transport via ABC system (n-C18:1, periplasm), no gene assigned.
- ATP [c_bth] + H2O [c_bth] + Phosphatidylglycerol (didodecanoyl, n-C12:0) [c_bth] → ADP [c_bth] + H+ [c_bth] + Phosphatidylglycerol (didodecanoyl, n-C12:0) [p] + Phosphate [c_bth]. phosphatidylglycerol transport via ABC system (n-C12:0, periplasm), no gene assigned.
- ATP [c_bth] + H2O [c_bth] + Phosphatidylglycerol (ditetradecanoyl, n-C14:0) [c_bth] → ADP [c_bth] + H+ [c_bth] + Phosphatidylglycerol (ditetradecanoyl, n-C14:0) [p] + Phosphate [c_bth]. phosphatidylglycerol transport via ABC system (n-C14:0, periplasm), no gene assigned.
- ATP [c_bth] + H2O [c_bth] + Phosphatidylglycerol (ditetradec-7-enoyl, n-C14:1) [c_bth] → ADP [c_bth] + H+ [c_bth] + Phosphatidylglycerol (ditetradec-7-enoyl, n-C14:1) [p] + Phosphate [c_bth]. phosphatidylglycerol transport via ABC system (n-C14:1, periplasm), no gene assigned.
- ATP [c_bth] + H2O [c_bth] + Phosphatidylglycerol (dihexadecanoyl, n-C16:0) [c_bth] → ADP [c_bth] + H+ [c_bth] + Phosphatidylglycerol (dihexadecanoyl, n-C16:0) [p] + Phosphate [c_bth]. phosphatidylglycerol transport via ABC system (n-C16:0, periplasm), no gene assigned.
- ATP [c_bth] + H2O [c_bth] + Phosphatidylglycerol (dihexadec-9-enoyl, n-C16:1) [c_bth] → ADP [c_bth] + H+ [c_bth] + Phosphatidylglycerol (dihexadec-9-enoyl, n-C16:1) [p] + Phosphate [c_bth]. phosphatidylglycerol transport via ABC system (n-C16:1, periplasm), no gene assigned.
- ATP [c_bth] + H2O [c_bth] + Phosphatidylglycerol (dioctadecanoyl, n-C18:0) [c_bth] → ADP [c_bth] + H+ [c_bth] + Phosphatidylglycerol (dioctadecanoyl, n-C18:0) [p] + Phosphate [c_bth]. phosphatidylglycerol transport via ABC system (n-C18:0, periplasm), no gene assigned.
- ATP [c_bth] + H2O [c_bth] + Phosphatidylglycerol (dioctadec-11-enoyl, n-C18:1) [c_bth] → ADP [c_bth] + H+ [c_bth] + Phosphatidylglycerol (dioctadec-11-enoyl, n-C18:1) [p] + Phosphate [c_bth]. phosphatidylglycerol transport via ABC system (n-C18:1, periplasm), no gene assigned.
- ATP [c_bth] + H2O [c_bth] + Phosphatidylglycerophosphate (didodecanoyl, n-C12:0) [c_bth] → ADP [c_bth] + H+ [c_bth] + Phosphatidylglycerophosphate (didodecanoyl, n-C12:0) [p] + Phosphate [c_bth]. phosphatidylglycerophosphate transport via ABC system (n-C12:0, periplasm), no gene assigned.
- ATP [c_bth] + H2O [c_bth] + Phosphatidylglycerophosphate (ditetradecanoyl, n-C14:0) [c_bth] → ADP [c_bth] + H+ [c_bth] + Phosphatidylglycerophosphate (ditetradecanoyl, n-C14:0) [p] + Phosphate [c_bth]. phosphatidylglycerophosphate transport via ABC system (n-C14:0, periplasm), no gene assigned.
- ATP [c_bth] + H2O [c_bth] + Phosphatidylglycerophosphate (ditetradec-7-enoyl, n-C14:1) [c_bth] → ADP [c_bth] + H+ [c_bth] + Phosphatidylglycerophosphate (ditetradec-7-enoyl, n-C14:1) [p] + Phosphate [c_bth]. phosphatidylglycerophosphate transport via ABC system (n-C14:1, periplasm), no gene assigned.
- ATP [c_bth] + H2O [c_bth] + Phosphatidylglycerophosphate (dihexadecanoyl, n-C16:0) [c_bth] → ADP [c_bth] + H+ [c_bth] + Phosphatidylglycerophosphate (dihexadecanoyl, n-C16:0) [p] + Phosphate [c_bth]. phosphatidylglycerophosphate transport via ABC system (n-C16:0, periplasm), no gene assigned.
- ATP [c_bth] + H2O [c_bth] + Phosphatidylglycerophosphate (dihexadec-9-enoyl, n-C16:1) [c_bth] → ADP [c_bth] + H+ [c_bth] + Phosphatidylglycerophosphate (dihexadec-9-enoyl, n-C16:1) [p] + Phosphate [c_bth]. phosphatidylglycerophosphate transport via ABC system (n-C16:1, periplasm), no gene assigned.
- ATP [c_bth] + H2O [c_bth] + Phosphatidylglycerophosphate (dioctadecanoyl, n-C18:0) [c_bth] → ADP [c_bth] + H+ [c_bth] + Phosphatidylglycerophosphate (dioctadecanoyl, n-C18:0) [p] + Phosphate [c_bth]. phosphatidylglycerophosphate transport via ABC system (n-C18:0, periplasm), no gene assigned.
- ATP [c_bth] + H2O [c_bth] + Phosphatidylglycerophosphate (dioctadec-11-enoyl, n-C18:1) [c_bth] → ADP [c_bth] + H+ [c_bth] + Phosphatidylglycerophosphate (dioctadec-11-enoyl, n-C18:1) [p] + Phosphate [c_bth]. phosphatidylglycerophosphate transport via ABC system (n-C18:1, periplasm), no gene assigned.
- Sodium [p] + Propanoate [p] → Sodium [c_bth] + Propanoate [c_bth]. Na+/Propionate symporter (periplasm), no gene assigned.
- ATP [c_bth] + H2O [c_bth] + L-Proline [p] → ADP [c_bth] + H+ [c_bth] + Phosphate [c_bth] + L-Proline [c_bth]. L-proline transport via ABC system (periplasm), no gene assigned.
- Sodium [p] + L-Proline [p] → Sodium [c_bth] + L-Proline [c_bth]. Na+/Proline-L symporter (periplasm), no gene assigned.
- H+ [e] + L-Rhamnose [e] → H+ [c_bth] + L-Rhamnose [c_bth]. L-rhamnose transport via proton symport (periplasm), no gene assigned.
- ATP [c_bth] + H2O [c_bth] + Spermidine [p] → ADP [c_bth] + H+ [c_bth] + Phosphate [c_bth] + Spermidine [c_bth]. spermidine transport via ABC system (periplasm) (EC 3.6.3.31), no gene assigned.
- protein disulfide isomerase II (oxidized) [p] + fused thiol:disulfide interchange protein (reduced) [c_bth] → protein disulfide isomerase II (reduced) [p] + fused thiol:disulfide interchange protein (oxidized) [c_bth]. thiol:disulfide reductase (DsbC), no gene assigned.
- fused thiol:disulfide interchange protein (reduced) [c_bth] + periplasmic disulfide isomerase/thiol-disulphide oxidase (oxidized) [p] → fused thiol:disulfide interchange protein (oxidized) [c_bth] + periplasmic disulfide isomerase/thiol-disulphide oxidase (reduced) [p]. thiol:disulfide reductase (DsbG), no gene assigned.
- H+ [c_bth] + Thymidine [c_bth] ⇌ H+ [p] + Thymidine [p]. thymidine transport in via proton symport, reversible (periplasm), no gene assigned.
- H+ [p] + Uracil [p] → H+ [c_bth] + Uracil [c_bth]. uracil transport in via proton symport (periplasm), no gene assigned.
- H+ [c_bth] + Uridine [c_bth] ⇌ H+ [p] + Uridine [p]. uridine transport in via proton symport, reversible (periplasm), no gene assigned.
- H+ [p] + Xanthine [p] → H+ [c_bth] + Xanthine [c_bth]. xanthine transport in via proton symport (periplasm), no gene assigned.
- H+ [c_bth] + Xanthosine [c_bth] ⇌ H+ [p] + Xanthosine [p]. Xanthosine transport via proton symport (periplasm), no gene assigned.
- H+ [p] + D-Xylose [e] → H+ [c_bth] + D-Xylose [c_bth]. D-xylose transport in via proton symport (periplasm), no gene assigned.
- Acetate [c_bth] + H+ [c_bth] ⇌ H+ [p] + Acetate [p]. acetate reversible transport via proton symport (periplasm), no gene assigned.
- CO2 [c_bth] ⇌ CO2 [p]. CO2 transporter via diffusion (periplasm), no gene assigned.
- Hydrogen sulfide [c_bth] ⇌ Hydrogen sulfide [p]. h2s transport (periplasm), no gene assigned.
- Fumarate [p] + 3 H+ [p] → Fumarate [c_bth] + 3 H+ [c_bth]. Fumarate transport via proton symport (3 H) (periplasm), no gene assigned.
- Fumarate [c_bth] + Succinate [p] ⇌ Fumarate [p] + Succinate [c_bth]. succinate:fumarate antiporter (periplasm), no gene assigned.
- 3 H+ [p] + Succinate [p] ⇌ 3 H+ [c_bth] + Succinate [c_bth]. Succintate transport via proton symport (3 H) (periplasm), no gene assigned.
- H+ [p] + Succinate [c_bth] → H+ [c_bth] + Succinate [p]. succinate transport out via proton antiport (periplasm), no gene assigned.
- ATP [c_bth] + L-Cysteine [c_bth] + H2O [c_bth] → ADP [c_bth] + H+ [c_bth] + Phosphate [c_bth] + L-Cysteine [e]. L-cysteine export via ABC system (cytoplasm to periplasm) (EC 3.6.3.21), no gene assigned.
- ATP [c_bth] + H2O [c_bth] + L-Cysteine [e] → ADP [c_bth] + L-Cysteine [c_bth] + H+ [c_bth] + Phosphate [c_bth]. L-cysteine uptake via ABC system (periplasm) (EC 3.6.3.21), no gene assigned.